One subsystem of 1262880.0 (lanl/friendlyNets), a genome-scale metabolic model of Eubacterium sp. CAG:156: 8 reactions and 12 genes.
The model file names no subsystems; reactions are grouped by the subsystem or pathway that their identifiers have in BiGG, VMH, KEGG or MetaCyc, so a group may be only a fragment of its pathway.

1. ATP:alpha-D-glucose-1-phosphate adenylyltransferase, EC 2.7.7.27
   ATP + Glucose-1-phosphate → ADPglucose + PPi  (cytosol)
   Genes: CDA29873.1 or CDA29872.1

2. alpha,alpha-Trehalose:orthophosphate beta-D-glucosyltransferase, EC 2.4.1.64
   TRHL + Phosphate ⇌ beta-D-Glucose 1-phosphate + D-Glucose  (cytosol)
   Genes: CDA29497.1 and (CDA29497.1 or CDA29496.1)

3. Amylomaltase (maltotetraose), EC 2.4.1.25, 2.4.1.8, 3.2.1.20
   Maltose + Maltotetraose ⇌ D-Glucose + Maltopentaose  (cytosol)
   Genes: CDA28448.1 or CDA28033.1

4. Maltose:phosphate 1-beta-D-glucosyltransferase, EC 2.4.1.8
   Phosphate + Maltose ⇌ D-Glucose + beta-D-Glucose 1-phosphate  (cytosol)
   Genes: CDA29646.1 or CDA28067.1 or CDA29497.1 or CDA29496.1

5. Amylomaltase (maltopentaose), EC 2.4.1.25, 2.4.1.8, 3.2.1.20
   Maltose + Maltopentaose ⇌ Maltohexaose + D-Glucose  (cytosol)
   Genes: CDA28448.1 or CDA28033.1

6. Amylomaltase (maltotriose), EC 2.4.1.25, 2.4.1.8, 3.2.1.20
   Amylotriose + Maltose ⇌ D-Glucose + Maltotetraose  (cytosol)
   Genes: CDA28448.1 or CDA28033.1

7. beta-D-Glucose 1-phosphate 1,6-phosphomutase, EC 5.4.2.6
   beta-D-Glucose 1-phosphate ⇌ beta-D-Glucose 6-phosphate  (cytosol)
   Genes: CDA29499.1

8. cellobiose glucohydrolase, EC 3.2.1.21, 3.2.1.74
   CELB + H2O → 2 D-Glucose  (cytosol)
   Genes: CDA29860.1 or CDA28417.1 or CDA28416.1

Subsystem: Starch and sucrose metabolism